One subsystem of SRR9205972.asm1 (Gibbons-Lab/2021_microbiome_course_data), a genome-scale metabolic model of an organism or community that the file does not name: 15 reactions and 19 genes.
The model file names no subsystems; reactions are grouped by the subsystem or pathway that their identifiers have in BiGG, VMH, KEGG or MetaCyc, so a group may be only a fragment of its pathway.

1. GTP cyclohydrolase II
   GTP + 3 H2O → 2 5 Diamino 6 hydroxy 4 5 phosphoribosylamino pyrimidine + Formate + 2 H+ + Diphosphate  (cytosol)
   Genes: k141_53_144

2. ATP:GTP 3'-diphosphotransferase, EC 2.7.6.5
   ATP + GTP → AMP + Guanosine 3'-diphosphate 5'-triphosphate + H+  (cytosol)
   Genes: k141_53_195

3. Nicotinamide ribonucleotide phosphohydrolase
   H2O + NMN → Phosphate + N Ribosylnicotinamide  (cytosol)
   Genes: k141_5_264

4. Purine-nucleoside phosphorylase
   Phosphate + N Ribosylnicotinamide ⇌ Nicotinamide + Alpha-D-Ribose 1-phosphate + H+  (cytosol)
   Genes: k141_53_23

5. Nucleotide phosphatase
   Nicotinate D-ribonucleoside + Phosphate ⇌ Nicotinate + Alpha-D-Ribose 1-phosphate + H+  (cytosol)
   Genes: k141_53_23

6. Pantothenate synthase
   Beta-Alanine + ATP + (R)-Pantoate → AMP + (R)-Pantothenate + Diphosphate + H+  (cytosol)
   Genes: k141_32_13

7. Phosphopantothenate-cysteine ligase
   D-4'-Phosphopantothenate + CTP + L-Cysteine → N-((R)-4-Phosphopantothenoyl)-L-cysteine + CMP + Diphosphate + H+  (cytosol)
   Genes: k141_5_313

8. Riboflavin synthase
   4-(1-D-Ribitylamino)-5-aminouracil + 3,4-dihydroxy-2-butanone 4-phosphate → 6,7-Dimethyl-8-(1-D-ribityl)lumazine + 2 H2O + Phosphate  (cytosol)
   Genes: k141_5_227

9. Staphyloferrin A Mediated Iron Acquisition
   Fe2+ + Staphyloferrin A ⇌ Iron bound extracellular staphyloferrin A  (extracellular space)
   Genes: k141_5_274

10. Staphyloferrin B Mediated Iron Acquisition
   Fe2+ + Staphyloferrin B ⇌ Iron bound extracellular staphyloferrin B  (extracellular space)
   Genes: k141_5_274

11. Superoxide dismutase
   2 Superoxide anion + 2 H+ → Hydrogen peroxide + O2  (cytosol)
   Genes: k141_5_356

12. Hydrogen peroxide reductase (thioredoxin), EC 1.11.1.15, 1.11.1.16
   Hydrogen peroxide + Reduced thioredoxin → 2 H2O + Oxidized thioredoxin  (cytosol)
   Genes: k141_53_152 or k141_53_36 or k141_5_41 or (k141_46_197 and k141_5_41) or (k141_53_152 and k141_53_36) or (k141_53_192 and k141_53_36) or (k141_53_36 and k141_5_41) or (k141_53_36 and k141_5_40 and k141_5_41)

13. Glycine-cleavage complex
   GcvH N6-(lipoyl)lysine + Glycine + H+ → CO2 + S-Aminomethyldihydrolipoylprotein (gcvH)  (cytosol)
   Genes: k141_5_262 and k141_5_323

14. Glycine cleavage complex
   S-Aminomethyldihydrolipoylprotein (gcvH) + 5,6,7,8-Tetrahydrofolate → Dihydrolipolprotein (gcvH) + 5,10-Methylenetetrahydrofolate + Ammonium  (cytosol)
   Genes: k141_3_15 and k141_5_323

15. Glycine-cleavage complex
   Dihydrolipolprotein (gcvH) + NAD+ ⇌ GcvH N6-(lipoyl)lysine + H+ + NADH  (cytosol)
   Genes: k141_53_171 and k141_5_323

Genes: k141_5_262, k141_5_323, k141_3_15, k141_53_171, k141_53_144, k141_53_195, k141_5_264, k141_53_23, k141_32_13, k141_5_313, k141_5_227, k141_5_274, k141_5_356, k141_53_152, k141_53_36, k141_5_41, k141_46_197, k141_53_192, k141_5_40

Subsystem: Cofactor and Prosthetic Group Metabolism